One subsystem of 339862.0 (lanl/friendlyNets), a genome-scale metabolic model of Desulfosporosinus youngiae: 4 reactions and 2 genes.
The model file names no subsystems; reactions are grouped by the subsystem or pathway that their identifiers have in BiGG, VMH, KEGG or MetaCyc, so a group may be only a fragment of its pathway.

- [L-4-(L-arginin-2-N-yl)aspartate]3 + ATP + L-Aspartate ⇌ cyanophycin primer-L-aspartate + ADP + Phosphate + H+ in the cytosol. rxn46365_c0 (EC 6.3.2.29), encoded by EHQ87297.1.
- ATP + L-Arginine + cyanophycin primer-L-aspartate ⇌ ADP + Phosphate + [L-4-(L-arginin-2-N-yl)aspartic acid]n in the cytosol. rxn46344_c0 (EC 6.3.2.30), encoded by EHQ87297.1.
- [L-4-(L-arginin-2-N-yl)aspartic acid]n + ATP + L-Aspartate ⇌ Cyanophycin-aspartate + ADP + Phosphate in the cytosol. CphA (ambiguous) (EC 6.3.2.29), encoded by EHQ87297.1.
- H2O + [L-4-(L-arginin-2-N-yl)aspartic acid]n ⇌ (2S)-2-{[(3S)-3-azaniumyl-3-carboxylatopropanoyl]amino}-5-{[azaniumyl(imino)methyl]amino}pentanoate in the cytosol. rxn42177_c0 (EC 3.4.15.6), encoded by EHQ87296.1.

Subsystem: cyanophycin metabolism